2702.474 (emmamglass/bacterialvaginosis_interactions): Arginine and proline metabolism
Organism: Gardnerella vaginalis
13 reactions and 10 genes.
The model file names no subsystems; reactions are grouped by the subsystem or pathway that their identifiers have in BiGG, VMH, KEGG or MetaCyc, so a group may be only a fragment of its pathway.
Identifiers like lagg:B0E33_10030 are KEGG genes, often of other species, which seem to stand in for this genome's matching genes.

1. 4-Guanidinobutanamide amidohydrolase (rxn38142_c), EC 3.5.1.4
   4-Guanidinobutanamide + H2O → 4-Guanidinobutanoate + NH3  (cytosol)
   Genes: lagg:B0E33_10030

2. Acetyl-Coa:Putrescine N-Acetyltransferase (rxn00855_c), EC 2.3.1.57
   Putrescine + Acetyl-CoA → N-Acetylputrescine + CoA + H+  (cytosol)
   Genes: wcf:C6P13_05560

3. L-Ornithine Ammonia-Lyase (Cyclizing; L-Proline-Forming) (rxn00471_c), EC 4.3.1.12
   Ornithine → L-Proline + NH3  (cytosol)
   Genes: car:cauri_1343

4. 1-pyrroline-5-carboxylate reductase (rxn38909_c), EC 1.5.1.2
   NADP + L-Proline ⇌ 1-Pyrroline-5-carboxylate + NADPH + 2 H+  (cytosol)
   Genes: gva:HMPREF0424_0647

5. 1-pyrroline-5-carboxylate reductase (rxn38910_c), EC 1.5.1.2
   NAD + L-Proline ⇌ NADH + 2 H+ + 1-Pyrroline-5-carboxylate  (cytosol)
   Genes: gva:HMPREF0424_0647

6. Proline Racemase (rxn00933_c), EC 5.1.1.4
   L-Proline → D-Proline  (cytosol)
   Genes: hdi:HDIA_0807

7. L-erythro-4-Hydroxyglutamate:2-oxoglutarate aminotransferase (rxn32253_c), EC 2.6.1.1, 2.6.1.23
   (2S,4R)-2-amino-4-hydroxypentanedioate + 2-Oxoglutarate ⇌ (2R)-2-hydroxy-4-oxopentanedioate + L-Glutamate  (cytosol)
   Genes: gva:HMPREF0424_1220

8. ATP-L-glutamate 5-phosphotransferase (rxn38123_c), EC 2.7.2.11
   ATP + L-Glutamate ⇌ ADP + L-Glutamyl 5-phosphate  (cytosol)
   Genes: gva:HMPREF0424_1221

9. Glutamate-5-Semialdehyde Dehydrogenase, Glyoxysome (rxn34567_c), EC 1.2.1.41
   L-Glutamyl 5-phosphate + NADPH + H+ → L-Glutamate5-semialdehyde + NADP + Phosphate  (cytosol)
   Genes: gva:HMPREF0424_1018

10. HPROa (rxn30397_c), EC 1.5.1.2
   trans-4-Hydroxy-L-proline + NAD ⇌ 3-Hydroxy-L-1-pyrroline-5-carboxylate + NADH + 2 H+  (cytosol)
   Genes: gva:HMPREF0424_0647

11. L-hydroxyproline dehydrogenase (NADP) (rxn30398_c), EC 1.5.1.2
   NADP + trans-4-Hydroxy-L-proline ⇌ NADPH + 2 H+ + 3-Hydroxy-L-1-pyrroline-5-carboxylate  (cytosol)
   Genes: gva:HMPREF0424_0647

12. rxn05124 (rxn05124_c), EC 1.4.3.-, 1.4.3.M3
   gamma-L-Glutamylputrescine + H2O + O2 → gamma-glutamyl-gamma-butyraldehyde + H2O2 + NH3  (cytosol)
   Genes: bac:BamMC406_5161

13. Carbamoyl-phosphate:L-ornithine carbamoyltransferase (rxn28051_c), EC 2.1.3.3
   Ornithine + Carbamoylphosphate → Phosphate + H+ + Citrulline  (cytosol)
   Genes: stq:Spith_0607

Genes: lagg:B0E33_10030, wcf:C6P13_05560, car:cauri_1343, gva:HMPREF0424_1018, gva:HMPREF0424_1220, gva:HMPREF0424_0647, bac:BamMC406_5161, stq:Spith_0607, hdi:HDIA_0807, gva:HMPREF0424_1221